Recon (CompBtBs/COBRAxy): Transport, extracellular (part 5 of 18)
Organism: an organism or community that the file does not name
2652 reactions and 291 genes.

reaction | equation | compartment | EC | gene rule | PMID
Y+Lat2 Utilized Transport | Sodium [extracellular space] + L-Alanine [extracellular space] + L-Proline [cytosol] -> Sodium [cytosol] + L-Alanine [cytosol] + L-Proline [extracellular space] | several | - | G_9057__46__1 [SLC7A6] | 14770309, 14770310
Y+Lat2 Utilized Transport | Sodium [extracellular space] + L-Alanine [cytosol] + L-Homoserine [extracellular space] -> Sodium [cytosol] + L-Alanine [extracellular space] + L-Homoserine [cytosol] | several | - | G_9057__46__1 [SLC7A6] | 14770309, 14770310
Y+Lat2 Utilized Transport | Sodium [extracellular space] + L-Alanine [extracellular space] + L-Valine [cytosol] -> Sodium [cytosol] + L-Alanine [cytosol] + L-Valine [extracellular space] | several | - | G_9057__46__1 [SLC7A6] | 14770309, 14770310
Y+Lat2 Utilized Transport | Sodium [extracellular space] + L-Alanine [cytosol] + L-Isoleucine [extracellular space] -> Sodium [cytosol] + L-Alanine [extracellular space] + L-Isoleucine [cytosol] | several | - | G_9057__46__1 [SLC7A6] | 14770309, 14770310
Y+Lat2 Utilized Transport | Sodium [extracellular space] + L-Alanine [extracellular space] + L-Homoserine [cytosol] -> Sodium [cytosol] + L-Alanine [cytosol] + L-Homoserine [extracellular space] | several | - | G_9057__46__1 [SLC7A6] | 14770309, 14770310
Amino Acid-Polyamine-Organocation (Apc) Tcdb:2.A.3.8.15 | L-Alanine [cytosol] + L-Lysine [extracellular space] -> L-Alanine [extracellular space] + L-Lysine [cytosol] | several | - | G_11136__46__1 [SLC7A9] | 14770309, 14770310
Y+Lat2 Utilized Transport | Sodium [extracellular space] + L-Alanine [extracellular space] + L-Isoleucine [cytosol] -> Sodium [cytosol] + L-Alanine [cytosol] + L-Isoleucine [extracellular space] | several | - | G_9057__46__1 [SLC7A6] | 14770309, 14770310
Amino Acid-Polyamine-Organocation (Apc) Tcdb:2.A.3.8.15 | L-Alanine [cytosol] + L-Arginine [extracellular space] -> L-Alanine [extracellular space] + L-Arginine [cytosol] | several | - | G_11136__46__1 [SLC7A9] | 14770309, 14770310
Y+Lat2 Utilized Transport | Sodium [extracellular space] + L-Alanine [extracellular space] + L-Lysine [cytosol] -> Sodium [cytosol] + L-Alanine [cytosol] + L-Lysine [extracellular space] | several | - | G_9057__46__1 [SLC7A6] | 14770309, 14770310
Amino Acid-Polyamine-Organocation (Apc) Tcdb:2.A.3.8.15 | L-Alanine [cytosol] + L-Histidine [extracellular space] -> L-Alanine [extracellular space] + L-Histidine [cytosol] | several | - | G_11136__46__1 [SLC7A9] | 14770309, 14770310
Y+Lat2 Utilized Transport | Sodium [extracellular space] + L-Alanine [extracellular space] + L-Arginine [cytosol] -> Sodium [cytosol] + L-Alanine [cytosol] + L-Arginine [extracellular space] | several | - | G_9057__46__1 [SLC7A6] | 14770309, 14770310
Amino Acid-Polyamine-Organocation (Apc) Tcdb:2.A.3.8.15 | L-Alanine [cytosol] + L-Citrulline [extracellular space] -> L-Alanine [extracellular space] + L-Citrulline [cytosol] | several | - | G_11136__46__1 [SLC7A9] | 14770309, 14770310
Y+Lat2 Utilized Transport | Sodium [extracellular space] + Ornithine [cytosol] + L-Alanine [extracellular space] -> Sodium [cytosol] + L-Alanine [cytosol] + Ornithine [extracellular space] | several | - | G_9057__46__1 [SLC7A6] | 14770309, 14770310
Hydrolysis of Alanylalanine | Water + D-Alanyl-D-Alanine <-> 2 L-Alanine | cytosol | - | G_84735__46__1 [CNDP1] or G_55748__46__1 [CNDP2] | 12473676, 6993048, 4919261, 20178671
Transport of L-Cystine in Exchange of L-Alanine by B0, +At Transporter | L-Alanine [cytosol] + L-Cystine [extracellular space] -> L-Alanine [extracellular space] + L-Cystine [cytosol] | several | - | G_11136__46__1 [SLC7A9] and G_6519__46__1 [SLC3A1] | 10958334, 19184091, 18195088, 11546643
Y+Lat2 Utilized Transport | Sodium [extracellular space] + L-Alanine [extracellular space] + L-Histidine [cytosol] -> Sodium [cytosol] + L-Alanine [cytosol] + L-Histidine [extracellular space] | several | - | G_9057__46__1 [SLC7A6] | 14770309, 14770310
Antiport of L-Ornithine and L-Alanine by B0, +At Transporter | L-Alanine [cytosol] + Ornithine [extracellular space] -> Ornithine [cytosol] + L-Alanine [extracellular space] | several | - | G_11136__46__1 [SLC7A9] and G_6519__46__1 [SLC3A1] | 10958334, 19184091, 18195088, 11546643
Y+Lat2 Utilized Transport | Sodium [extracellular space] + L-Alanine [extracellular space] + L-Citrulline [cytosol] -> Sodium [cytosol] + L-Alanine [cytosol] + L-Citrulline [extracellular space] | several | - | G_9057__46__1 [SLC7A6] | 14770309, 14770310
Transport of Alanine via Pat4 | L-Alanine [extracellular space] <-> L-Alanine [cytosol] | several | - | G_120103__46__1 [SLC36A4] | -
L-Alanine Reversible Transport via Proton Symport | Proton [extracellular space] + L-Alanine [extracellular space] <-> Proton [cytosol] + L-Alanine [cytosol] | several | - | G_153201__46__1 [SLC36A2] or G_206358__46__1 [SLC36A1] | 11390972, 11959859
Amino Acid-Polyamine-Organocation (Apc) Tcdb:2.A.3.3.2 | L-Citrulline [cytosol] <-> L-Citrulline [extracellular space] | several | - | G_6542__46__1 [SLC7A2] | 10049700, 10072483, 10391915, 10574970, 11004451, 11311135, 11389679, 11557028, 11564694, 11742812, 11827462, 12117417, 12824232, 12883891, 14574404, 14770310, 15465786, 16082501, 16288981, 17466261, 1904693, 4424190, 6432599, 7690540, 7718542, 9751058, 9759917, 9868191
Amino Acid-Polyamine-Organocation (Apc) Tcdb:2.A.3.8.15 | L-Citrulline [cytosol] + Ornithine [extracellular space] <-> Ornithine [cytosol] + L-Citrulline [extracellular space] | several | - | G_11136__46__1 [SLC7A9] | 14770309, 14770310
Y+Lat2 Utilized Transport | L-Lysine [extracellular space] + L-Citrulline [cytosol] <-> L-Lysine [cytosol] + L-Citrulline [extracellular space] | several | - | G_9057__46__1 [SLC7A6] | 14770309, 14770310
Y+Lat2 Utilized Transport | L-Arginine [extracellular space] + L-Citrulline [cytosol] <-> L-Arginine [cytosol] + L-Citrulline [extracellular space] | several | - | G_9057__46__1 [SLC7A6] | 14770309, 14770310
Y+Lat2 Utilized Transport | L-Arginine [extracellular space] + L-Histidine [cytosol] <-> L-Arginine [cytosol] + L-Histidine [extracellular space] | several | - | G_9057__46__1 [SLC7A6] | 14770309, 14770310
Y+Lat2 Utilized Transport | Sodium [extracellular space] + Glycine [extracellular space] + L-Arginine [cytosol] -> Sodium [cytosol] + Glycine [cytosol] + L-Arginine [extracellular space] | several | - | G_9057__46__1 [SLC7A6] | 14770309, 14770310
Arginine/Lysine Exchanger (Arg In) | L-Lysine [cytosol] + L-Arginine [extracellular space] -> L-Lysine [extracellular space] + L-Arginine [cytosol] | several | - | G_9057__46__1 [SLC7A6] and G_6520__46__1 [SLC3A2] | 14770310
Y+Lat2 Utilized Transport | Sodium [extracellular space] + L-Glutamine [extracellular space] + L-Arginine [cytosol] -> Sodium [cytosol] + L-Glutamine [cytosol] + L-Arginine [extracellular space] | several | - | G_9057__46__1 [SLC7A6] | 14770309, 14770310
L-Arginine Transport in via Sodium Symport | Sodium [extracellular space] + L-Arginine [extracellular space] -> Sodium [cytosol] + L-Arginine [cytosol] | several | - | G_11254__46__1 [SLC6A14] | 11133652, 12719981
Y+Lat2 Utilized Transport | Sodium [extracellular space] + L-Serine [extracellular space] + L-Arginine [cytosol] -> Sodium [cytosol] + L-Serine [cytosol] + L-Arginine [extracellular space] | several | - | G_9057__46__1 [SLC7A6] | 14770309, 14770310
Amino Acid-Polyamine-Organocation (Apc) Tcdb:2.A.3.8.15 | Glycine [cytosol] + L-Arginine [extracellular space] -> Glycine [extracellular space] + L-Arginine [cytosol] | several | - | G_11136__46__1 [SLC7A9] | 14770309, 14770310
Y+Lat2 Utilized Transport | Sodium [extracellular space] + L-Arginine [cytosol] + L-Methionine [extracellular space] -> Sodium [cytosol] + L-Arginine [extracellular space] + L-Methionine [cytosol] | several | - | G_9057__46__1 [SLC7A6] | 14770309, 14770310
Amino Acid-Polyamine-Organocation (Apc) Tcdb:2.A.3.8.15 | L-Glutamine [cytosol] + L-Arginine [extracellular space] -> L-Glutamine [extracellular space] + L-Arginine [cytosol] | several | - | G_11136__46__1 [SLC7A9] | 14770309, 14770310
Y+Lat2 Utilized Transport | Sodium [extracellular space] + L-Arginine [cytosol] + L-Tryptophan [extracellular space] -> Sodium [cytosol] + L-Arginine [extracellular space] + L-Tryptophan [cytosol] | several | - | G_9057__46__1 [SLC7A6] | 14770309, 14770310
Amino Acid-Polyamine-Organocation (Apc) Tcdb:2.A.3.8.15 | L-Serine [cytosol] + L-Arginine [extracellular space] -> L-Serine [extracellular space] + L-Arginine [cytosol] | several | - | G_11136__46__1 [SLC7A9] | 14770309, 14770310
Y+Lat2 Utilized Transport | Sodium [extracellular space] + L-Arginine [cytosol] + L-Phenylalanine [extracellular space] -> Sodium [cytosol] + L-Arginine [extracellular space] + L-Phenylalanine [cytosol] | several | - | G_9057__46__1 [SLC7A6] | 14770309, 14770310
Amino Acid-Polyamine-Organocation (Apc) Tcdb:2.A.3.8.15 | L-Arginine [extracellular space] + L-Methionine [cytosol] -> L-Arginine [cytosol] + L-Methionine [extracellular space] | several | - | G_11136__46__1 [SLC7A9] | 14770309, 14770310
Y+Lat2 Utilized Transport | Sodium [extracellular space] + L-Arginine [cytosol] + L-Tyrosine [extracellular space] -> Sodium [cytosol] + L-Arginine [extracellular space] + L-Tyrosine [cytosol] | several | - | G_9057__46__1 [SLC7A6] | 14770309, 14770310
Amino Acid-Polyamine-Organocation (Apc) Tcdb:2.A.3.8.15 | L-Arginine [extracellular space] + L-Tryptophan [cytosol] -> L-Arginine [cytosol] + L-Tryptophan [extracellular space] | several | - | G_11136__46__1 [SLC7A9] | 14770309, 14770310
Y+Lat2 Utilized Transport | Sodium [extracellular space] + L-Cysteine [extracellular space] + L-Arginine [cytosol] -> Sodium [cytosol] + L-Cysteine [cytosol] + L-Arginine [extracellular space] | several | - | G_9057__46__1 [SLC7A6] | 14770309, 14770310
Amino Acid-Polyamine-Organocation (Apc) Tcdb:2.A.3.8.15 | L-Arginine [extracellular space] + L-Phenylalanine [cytosol] -> L-Arginine [cytosol] + L-Phenylalanine [extracellular space] | several | - | G_11136__46__1 [SLC7A9] | 14770309, 14770310
Y+Lat2 Utilized Transport | Sodium [extracellular space] + L-Arginine [cytosol] + L-Leucine [extracellular space] -> Sodium [cytosol] + L-Arginine [extracellular space] + L-Leucine [cytosol] | several | - | G_9057__46__1 [SLC7A6] | 14770309, 14770310
Amino Acid-Polyamine-Organocation (Apc) Tcdb:2.A.3.8.15 | L-Arginine [extracellular space] + L-Tyrosine [cytosol] -> L-Arginine [cytosol] + L-Tyrosine [extracellular space] | several | - | G_11136__46__1 [SLC7A9] | 14770309, 14770310
Y+Lat2 Utilized Transport | Sodium [extracellular space] + L-Arginine [cytosol] + L-Proline [extracellular space] -> Sodium [cytosol] + L-Arginine [extracellular space] + L-Proline [cytosol] | several | - | G_9057__46__1 [SLC7A6] | 14770309, 14770310
Amino Acid-Polyamine-Organocation (Apc) Tcdb:2.A.3.8.15 | L-Cysteine [cytosol] + L-Arginine [extracellular space] -> L-Cysteine [extracellular space] + L-Arginine [cytosol] | several | - | G_11136__46__1 [SLC7A9] | 14770309, 14770310
Y+Lat2 Utilized Transport | Sodium [extracellular space] + L-Asparagine [extracellular space] + L-Arginine [cytosol] -> Sodium [cytosol] + L-Asparagine [cytosol] + L-Arginine [extracellular space] | several | - | G_9057__46__1 [SLC7A6] | 14770309, 14770310
Amino Acid-Polyamine-Organocation (Apc) Tcdb:2.A.3.8.15 | L-Arginine [extracellular space] + L-Leucine [cytosol] -> L-Arginine [cytosol] + L-Leucine [extracellular space] | several | - | G_11136__46__1 [SLC7A9] | 14770309, 14770310
Y+Lat2 Utilized Transport | Sodium [extracellular space] + L-Arginine [cytosol] + L-Valine [extracellular space] -> Sodium [cytosol] + L-Arginine [extracellular space] + L-Valine [cytosol] | several | - | G_9057__46__1 [SLC7A6] | 14770309, 14770310
Amino Acid-Polyamine-Organocation (Apc) Tcdb:2.A.3.8.15 | L-Arginine [extracellular space] + L-Proline [cytosol] -> L-Arginine [cytosol] + L-Proline [extracellular space] | several | - | G_11136__46__1 [SLC7A9] | 14770309, 14770310
Y+Lat2 Utilized Transport | Sodium [extracellular space] + L-Threonine [extracellular space] + L-Arginine [cytosol] -> Sodium [cytosol] + L-Threonine [cytosol] + L-Arginine [extracellular space] | several | - | G_9057__46__1 [SLC7A6] | 14770309, 14770310
Amino Acid-Polyamine-Organocation (Apc) Tcdb:2.A.3.8.15 | L-Asparagine [cytosol] + L-Arginine [extracellular space] -> L-Asparagine [extracellular space] + L-Arginine [cytosol] | several | - | G_11136__46__1 [SLC7A9] | 14770309, 14770310
Y+Lat2 Utilized Transport | Sodium [extracellular space] + L-Arginine [cytosol] + L-Homoserine [extracellular space] -> Sodium [cytosol] + L-Arginine [extracellular space] + L-Homoserine [cytosol] | several | - | G_9057__46__1 [SLC7A6] | 14770309, 14770310
Amino Acid-Polyamine-Organocation (Apc) Tcdb:2.A.3.8.15 | L-Arginine [extracellular space] + L-Valine [cytosol] -> L-Arginine [cytosol] + L-Valine [extracellular space] | several | - | G_11136__46__1 [SLC7A9] | 14770309, 14770310
Y+Lat2 Utilized Transport | Sodium [extracellular space] + L-Arginine [cytosol] + L-Isoleucine [extracellular space] -> Sodium [cytosol] + L-Arginine [extracellular space] + L-Isoleucine [cytosol] | several | - | G_9057__46__1 [SLC7A6] | 14770309, 14770310
Amino Acid-Polyamine-Organocation (Apc) Tcdb:2.A.3.8.15 | L-Threonine [cytosol] + L-Arginine [extracellular space] -> L-Threonine [extracellular space] + L-Arginine [cytosol] | several | - | G_11136__46__1 [SLC7A9] | 14770309, 14770310
Transport of Alanine by Y+Lat1 Or Y+Lat2 with Symporter of H | Proton [extracellular space] + L-Alanine [extracellular space] + L-Arginine [cytosol] -> Proton [cytosol] + L-Alanine [cytosol] + L-Arginine [extracellular space] | several | - | (G_6520__46__1 [SLC3A2] and G_9057__46__1 [SLC7A6]) or (G_9056__46__1 [SLC7A7] and G_6520__46__1 [SLC3A2]) | 11546643, 18195088
Amino Acid-Polyamine-Organocation (Apc) Tcdb:2.A.3.8.15 | L-Arginine [extracellular space] + L-Homoserine [cytosol] -> L-Arginine [cytosol] + L-Homoserine [extracellular space] | several | - | G_11136__46__1 [SLC7A9] | 14770309, 14770310
Transport of Glutamine by Y+Lat1 Or Y+Lat2 with Symporter of H | Proton [extracellular space] + L-Glutamine [extracellular space] + L-Arginine [cytosol] -> Proton [cytosol] + L-Glutamine [cytosol] + L-Arginine [extracellular space] | several | - | (G_6520__46__1 [SLC3A2] and G_9057__46__1 [SLC7A6]) or (G_9056__46__1 [SLC7A7] and G_6520__46__1 [SLC3A2]) | 11546643, 18195088
Amino Acid-Polyamine-Organocation (Apc) Tcdb:2.A.3.8.15 | L-Arginine [extracellular space] + L-Isoleucine [cytosol] -> L-Arginine [cytosol] + L-Isoleucine [extracellular space] | several | - | G_11136__46__1 [SLC7A9] | 14770309, 14770310
Transport of L-Histidine by Y+Lat1 Or Y+Lat2 Transporters | Sodium [extracellular space] + L-Arginine [cytosol] + L-Histidine [extracellular space] -> Sodium [cytosol] + L-Arginine [extracellular space] + L-Histidine [cytosol] | several | - | (G_6520__46__1 [SLC3A2] and G_9057__46__1 [SLC7A6]) or (G_9056__46__1 [SLC7A7] and G_6520__46__1 [SLC3A2]) | 11546643, 18195088
Transport of L-Arginine by Atb0 Transporter | 2 Sodium [extracellular space] + L-Arginine [extracellular space] + Chloride [extracellular space] -> 2 Sodium [cytosol] + L-Arginine [cytosol] + Chloride [cytosol] | several | - | G_11254__46__1 [SLC6A14] | 18195088
Transport of Histidine by Y+Lat1 Or Y+Lat2 with Symporter of H | Proton [extracellular space] + L-Arginine [cytosol] + L-Histidine [extracellular space] -> Proton [cytosol] + L-Arginine [extracellular space] + L-Histidine [cytosol] | several | - | (G_6520__46__1 [SLC3A2] and G_9057__46__1 [SLC7A6]) or (G_9056__46__1 [SLC7A7] and G_6520__46__1 [SLC3A2]) | 11546643, 18195088
Arginine Transport by B0At3 | Sodium [extracellular space] + L-Arginine [extracellular space] + Chloride [extracellular space] -> Sodium [cytosol] + L-Arginine [cytosol] + Chloride [cytosol] | several | - | G_348932__46__1 [SLC6A18] and G_57393__46__1 [CLTRN] | -
Transport of Leucine by Y+Lat1 Or Y+Lat2 with Symporter of H | Proton [extracellular space] + L-Arginine [cytosol] + L-Leucine [extracellular space] -> Proton [cytosol] + L-Arginine [extracellular space] + L-Leucine [cytosol] | several | - | (G_6520__46__1 [SLC3A2] and G_9057__46__1 [SLC7A6]) or (G_9056__46__1 [SLC7A7] and G_6520__46__1 [SLC3A2]) | 11546643, 18195088
L-Arginine Transport via Diffusion | L-Arginine [extracellular space] <-> L-Arginine [cytosol] | several | - | G_6541__46__1 [SLC7A1] or G_6542__46__1 [SLC7A2] or G_84889__46__1 [SLC7A3] | 21749716
Transport of Methionine by Y+Lat1 Or Y+Lat2 with Symporter of H | Proton [extracellular space] + L-Arginine [cytosol] + L-Methionine [extracellular space] -> Proton [cytosol] + L-Arginine [extracellular space] + L-Methionine [cytosol] | several | - | (G_6520__46__1 [SLC3A2] and G_9057__46__1 [SLC7A6]) or (G_9056__46__1 [SLC7A7] and G_6520__46__1 [SLC3A2]) | 11546643, 18195088
Y+Lat2 Utilized Transport | Ornithine [cytosol] + L-Arginine [extracellular space] <-> L-Arginine [cytosol] + Ornithine [extracellular space] | several | - | G_9057__46__1 [SLC7A6] | 14770309, 14770310
Transport of Phenylalanine by Y+Lat1 Or Y+Lat2 with Symport of H | Proton [extracellular space] + L-Arginine [cytosol] + L-Phenylalanine [extracellular space] -> Proton [cytosol] + L-Arginine [extracellular space] + L-Phenylalanine [cytosol] | several | - | (G_6520__46__1 [SLC3A2] and G_9057__46__1 [SLC7A6]) or (G_9056__46__1 [SLC7A7] and G_6520__46__1 [SLC3A2]) | 11546643, 18195088
Putrescine Export via Putrescine/Arginine Exchanger | L-Arginine [extracellular space] + Putrescine [cytosol] -> L-Arginine [cytosol] + Putrescine [extracellular space] | several | 3.6.3.44 | G_6520__46__1 [SLC3A2] and G_9056__46__1 [SLC7A7] | -
Diffusion of Putriscine into the Endothelial Cells | Putrescine [extracellular space] <-> Putrescine [cytosol] | several | - | - | 9505881, 11564949
Transport by Y+Lat-2 into Extracellular Space | L-Arginine [extracellular space] + N(1)-Acetylspermidine [cytosol] -> L-Arginine [cytosol] + N(1)-Acetylspermidine [extracellular space] | several | - | G_9057__46__1 [SLC7A6] and G_6520__46__1 [SLC3A2] | 18660501
Transport of L-Phenylalanine  via Diffusion | L-Phenylalanine [extracellular space] <-> L-Phenylalanine [cytosol] | several | - | G_117247__46__1 [SLC16A10] or G_124935__46__1 [SLC43A2] or G_8501__46__1 [SLC43A1] | 11827462, 14624363, 15659399
Amino Acid-Polyamine-Organocation (Apc) Tcdb:2.A.3.8.1 | Glycine [extracellular space] + L-Phenylalanine [cytosol] <-> Glycine [cytosol] + L-Phenylalanine [extracellular space] | several | - | G_8140__46__1 [SLC7A5] | 14770309, 14770310
D-Alanine/Glycine Reversible Antiport | D-Alanine [extracellular space] + Glycine [cytosol] <-> D-Alanine [cytosol] + Glycine [extracellular space] | several | - | G_56301__46__1 [SLC7A10] and G_6520__46__1 [SLC3A2] | 10734121, 10863037, 14770310
L-Alanine/Glutamine Reversible Antiport | D-Alanine [extracellular space] + L-Glutamine [cytosol] <-> D-Alanine [cytosol] + L-Glutamine [extracellular space] | several | - | G_56301__46__1 [SLC7A10] and G_6520__46__1 [SLC3A2] | 10734121, 10863037, 14770310
D-Alanine Transport via Proton Symport | Proton [extracellular space] + D-Alanine [extracellular space] <-> Proton [cytosol] + D-Alanine [cytosol] | several | - | G_206358__46__1 [SLC36A1] | 11390972, 11959859
Secretion of D-Alanine | D-Alanine [cytosol] -> D-Alanine [extracellular space] | several | - | - | -
L-Cysteine/L-Glutamine Reversible Exchanger | L-Cysteine [extracellular space] + L-Glutamine [cytosol] <-> L-Cysteine [cytosol] + L-Glutamine [extracellular space] | several | - | (G_6520__46__1 [SLC3A2] and G_56301__46__1 [SLC7A10]) or (G_8140__46__1 [SLC7A5] and G_6520__46__1 [SLC3A2]) | 10734121, 10863037, 14770310
L-Cysteine/L-Asparagine Na-Dependent Exchange (Asn-L In) | Sodium [extracellular space] + L-Asparagine [extracellular space] + L-Cysteine [cytosol] -> Sodium [cytosol] + L-Asparagine [cytosol] + L-Cysteine [extracellular space] | several | - | G_6510__46__1 [SLC1A5] | 14530974
Asparagine Transport (Na, H Coupled) | Proton [cytosol] + 2 Sodium [extracellular space] + L-Asparagine [extracellular space] <-> Proton [extracellular space] + 2 Sodium [cytosol] + L-Asparagine [cytosol] | several | - | G_92745__46__1 [SLC38A5] or G_10991__46__1 [SLC38A3] | 10823827, 12845534
L-Cysteine/L-Asparagine Na-Dependent Exchange (Cys-L In) | Sodium [extracellular space] + L-Asparagine [cytosol] + L-Cysteine [extracellular space] -> Sodium [cytosol] + L-Asparagine [extracellular space] + L-Cysteine [cytosol] | several | - | G_6510__46__1 [SLC1A5] | 14530974
L-Glutamine/L-Asparagine Na-Dependent Exchange (Asn-L In) | Sodium [extracellular space] + L-Asparagine [extracellular space] + L-Glutamine [cytosol] -> Sodium [cytosol] + L-Asparagine [cytosol] + L-Glutamine [extracellular space] | several | - | G_6510__46__1 [SLC1A5] | 14530974
L-Glutamine/L-Asparagine Na-Dependent Exchange (Gln-L In) | Sodium [extracellular space] + L-Asparagine [cytosol] + L-Glutamine [extracellular space] -> Sodium [cytosol] + L-Asparagine [extracellular space] + L-Glutamine [cytosol] | several | - | G_6510__46__1 [SLC1A5] | 14530974
L-Serine/L-Asparagine Na-Dependent Exchange (Asn-L In) | Sodium [extracellular space] + L-Asparagine [extracellular space] + L-Serine [cytosol] -> Sodium [cytosol] + L-Asparagine [cytosol] + L-Serine [extracellular space] | several | - | G_6510__46__1 [SLC1A5] | 14530974
L-Serine/L-Asparagine Na-Dependent Exchange (Ser-L In) | Sodium [extracellular space] + L-Asparagine [cytosol] + L-Serine [extracellular space] -> Sodium [cytosol] + L-Asparagine [extracellular space] + L-Serine [cytosol] | several | - | G_6510__46__1 [SLC1A5] | 14530974
L-Asparagine Transport in via Sodium Symport | Sodium [extracellular space] + L-Asparagine [extracellular space] -> Sodium [cytosol] + L-Asparagine [cytosol] | several | - | G_81539__46__1 [SLC38A1] or G_11254__46__1 [SLC6A14] or G_54407__46__1 [SLC38A2] or G_55089__46__1 [SLC38A4] or (G_340024__46__1 [SLC6A19] and G_57393__46__1 [CLTRN]) or (G_340024__46__1 [SLC6A19] and G_59272__46__1 [ACE2]) | 10747860, 10891391, 10930503, 11325958, 11342143, 11414754
L-Threonine/L-Asparagine Na-Dependent Exchange (Thr-L In) | Sodium [extracellular space] + L-Asparagine [cytosol] + L-Threonine [extracellular space] -> Sodium [cytosol] + L-Asparagine [extracellular space] + L-Threonine [cytosol] | several | - | G_6510__46__1 [SLC1A5] | 14530974
L-Threonine/L-Asparagine Na-Dependent Exchange (Asn-L In) | Sodium [extracellular space] + L-Asparagine [extracellular space] + L-Threonine [cytosol] -> Sodium [cytosol] + L-Asparagine [cytosol] + L-Threonine [extracellular space] | several | - | G_6510__46__1 [SLC1A5] | 14530974
Amino Acid-Polyamine-Organocation (Apc) Tcdb:2.A.3.8.1 | L-Asparagine [cytosol] + Glycine [extracellular space] <-> L-Asparagine [extracellular space] + Glycine [cytosol] | several | - | G_8140__46__1 [SLC7A5] | 14770309, 14770310
Amino Acid-Polyamine-Organocation (Apc) Tcdb:2.A.3.8.1 | L-Asparagine [cytosol] + L-Glutamine [extracellular space] <-> L-Asparagine [extracellular space] + L-Glutamine [cytosol] | several | - | G_8140__46__1 [SLC7A5] | 14770309, 14770310
Amino Acid-Polyamine-Organocation (Apc) Tcdb:2.A.3.8.1 | L-Asparagine [cytosol] + L-Serine [extracellular space] <-> L-Asparagine [extracellular space] + L-Serine [cytosol] | several | - | G_8140__46__1 [SLC7A5] | 14770309, 14770310
Amino Acid-Polyamine-Organocation (Apc) Tcdb:2.A.3.8.1 | L-Asparagine [cytosol] + L-Methionine [extracellular space] <-> L-Asparagine [extracellular space] + L-Methionine [cytosol] | several | - | G_8140__46__1 [SLC7A5] | 14770309, 14770310
Amino Acid-Polyamine-Organocation (Apc) Tcdb:2.A.3.8.1 | L-Asparagine [cytosol] + L-Tryptophan [extracellular space] <-> L-Asparagine [extracellular space] + L-Tryptophan [cytosol] | several | - | G_8140__46__1 [SLC7A5] | 14770309, 14770310
Amino Acid-Polyamine-Organocation (Apc) Tcdb:2.A.3.8.1 | L-Asparagine [cytosol] + L-Phenylalanine [extracellular space] <-> L-Asparagine [extracellular space] + L-Phenylalanine [cytosol] | several | - | G_8140__46__1 [SLC7A5] | 14770309, 14770310
Amino Acid-Polyamine-Organocation (Apc) Tcdb:2.A.3.8.1 | L-Asparagine [cytosol] + L-Tyrosine [extracellular space] <-> L-Asparagine [extracellular space] + L-Tyrosine [cytosol] | several | - | G_8140__46__1 [SLC7A5] | 14770309, 14770310
Amino Acid-Polyamine-Organocation (Apc) Tcdb:2.A.3.8.1 | L-Asparagine [cytosol] + L-Cysteine [extracellular space] <-> L-Asparagine [extracellular space] + L-Cysteine [cytosol] | several | - | G_8140__46__1 [SLC7A5] | 14770309, 14770310
Amino Acid-Polyamine-Organocation (Apc) Tcdb:2.A.3.8.1 | L-Asparagine [cytosol] + L-Leucine [extracellular space] <-> L-Asparagine [extracellular space] + L-Leucine [cytosol] | several | - | G_8140__46__1 [SLC7A5] | 14770309, 14770310
Amino Acid-Polyamine-Organocation (Apc) Tcdb:2.A.3.8.1 | L-Asparagine [cytosol] + L-Proline [extracellular space] <-> L-Asparagine [extracellular space] + L-Proline [cytosol] | several | - | G_8140__46__1 [SLC7A5] | 14770309, 14770310
Amino Acid-Polyamine-Organocation (Apc) Tcdb:2.A.3.8.1 | L-Asparagine [extracellular space] + L-Valine [cytosol] <-> L-Asparagine [cytosol] + L-Valine [extracellular space] | several | - | G_8140__46__1 [SLC7A5] | 14770309, 14770310
Amino Acid-Polyamine-Organocation (Apc) Tcdb:2.A.3.8.1 | L-Asparagine [extracellular space] + L-Threonine [cytosol] <-> L-Asparagine [cytosol] + L-Threonine [extracellular space] | several | - | G_8140__46__1 [SLC7A5] | 14770309, 14770310
Amino Acid-Polyamine-Organocation (Apc) Tcdb:2.A.3.8.1 | L-Asparagine [extracellular space] + L-Homoserine [cytosol] <-> L-Asparagine [cytosol] + L-Homoserine [extracellular space] | several | - | G_8140__46__1 [SLC7A5] | 14770309, 14770310
Amino Acid-Polyamine-Organocation (Apc) Tcdb:2.A.3.8.1 | L-Asparagine [extracellular space] + L-Isoleucine [cytosol] <-> L-Asparagine [cytosol] + L-Isoleucine [extracellular space] | several | - | G_8140__46__1 [SLC7A5] | 14770309, 14770310
Y+Lat2 Utilized Transport | Sodium [extracellular space] + L-Asparagine [cytosol] + Glycine [extracellular space] -> Sodium [cytosol] + L-Asparagine [extracellular space] + Glycine [cytosol] | several | - | G_9057__46__1 [SLC7A6] | 14770309, 14770310
Y+Lat2 Utilized Transport | Sodium [extracellular space] + L-Asparagine [extracellular space] + Glycine [cytosol] -> Sodium [cytosol] + L-Asparagine [cytosol] + Glycine [extracellular space] | several | - | G_9057__46__1 [SLC7A6] | 14770309, 14770310
Y+Lat2 Utilized Transport | Sodium [extracellular space] + L-Asparagine [cytosol] + L-Methionine [extracellular space] -> Sodium [cytosol] + L-Asparagine [extracellular space] + L-Methionine [cytosol] | several | - | G_9057__46__1 [SLC7A6] | 14770309, 14770310
Y+Lat2 Utilized Transport | Sodium [extracellular space] + L-Asparagine [extracellular space] + L-Methionine [cytosol] -> Sodium [cytosol] + L-Asparagine [cytosol] + L-Methionine [extracellular space] | several | - | G_9057__46__1 [SLC7A6] | 14770309, 14770310
Y+Lat2 Utilized Transport | Sodium [extracellular space] + L-Asparagine [cytosol] + L-Tryptophan [extracellular space] -> Sodium [cytosol] + L-Asparagine [extracellular space] + L-Tryptophan [cytosol] | several | - | G_9057__46__1 [SLC7A6] | 14770309, 14770310
Y+Lat2 Utilized Transport | Sodium [extracellular space] + L-Asparagine [extracellular space] + L-Tryptophan [cytosol] -> Sodium [cytosol] + L-Asparagine [cytosol] + L-Tryptophan [extracellular space] | several | - | G_9057__46__1 [SLC7A6] | 14770309, 14770310
Y+Lat2 Utilized Transport | Sodium [extracellular space] + L-Asparagine [cytosol] + L-Phenylalanine [extracellular space] -> Sodium [cytosol] + L-Asparagine [extracellular space] + L-Phenylalanine [cytosol] | several | - | G_9057__46__1 [SLC7A6] | 14770309, 14770310
Y+Lat2 Utilized Transport | Sodium [extracellular space] + L-Asparagine [extracellular space] + L-Phenylalanine [cytosol] -> Sodium [cytosol] + L-Asparagine [cytosol] + L-Phenylalanine [extracellular space] | several | - | G_9057__46__1 [SLC7A6] | 14770309, 14770310
Y+Lat2 Utilized Transport | Sodium [extracellular space] + L-Asparagine [cytosol] + L-Tyrosine [extracellular space] -> Sodium [cytosol] + L-Asparagine [extracellular space] + L-Tyrosine [cytosol] | several | - | G_9057__46__1 [SLC7A6] | 14770309, 14770310
Y+Lat2 Utilized Transport | Sodium [extracellular space] + L-Asparagine [extracellular space] + L-Tyrosine [cytosol] -> Sodium [cytosol] + L-Asparagine [cytosol] + L-Tyrosine [extracellular space] | several | - | G_9057__46__1 [SLC7A6] | 14770309, 14770310
Y+Lat2 Utilized Transport | Sodium [extracellular space] + L-Asparagine [cytosol] + L-Leucine [extracellular space] -> Sodium [cytosol] + L-Asparagine [extracellular space] + L-Leucine [cytosol] | several | - | G_9057__46__1 [SLC7A6] | 14770309, 14770310
Y+Lat2 Utilized Transport | Sodium [extracellular space] + L-Asparagine [extracellular space] + L-Leucine [cytosol] -> Sodium [cytosol] + L-Asparagine [cytosol] + L-Leucine [extracellular space] | several | - | G_9057__46__1 [SLC7A6] | 14770309, 14770310
Y+Lat2 Utilized Transport | Sodium [extracellular space] + L-Asparagine [cytosol] + L-Proline [extracellular space] -> Sodium [cytosol] + L-Asparagine [extracellular space] + L-Proline [cytosol] | several | - | G_9057__46__1 [SLC7A6] | 14770309, 14770310
Y+Lat2 Utilized Transport | Sodium [extracellular space] + L-Asparagine [extracellular space] + L-Proline [cytosol] -> Sodium [cytosol] + L-Asparagine [cytosol] + L-Proline [extracellular space] | several | - | G_9057__46__1 [SLC7A6] | 14770309, 14770310
Y+Lat2 Utilized Transport | Sodium [extracellular space] + L-Asparagine [cytosol] + L-Valine [extracellular space] -> Sodium [cytosol] + L-Asparagine [extracellular space] + L-Valine [cytosol] | several | - | G_9057__46__1 [SLC7A6] | 14770309, 14770310
Y+Lat2 Utilized Transport | Sodium [extracellular space] + L-Asparagine [extracellular space] + L-Valine [cytosol] -> Sodium [cytosol] + L-Asparagine [cytosol] + L-Valine [extracellular space] | several | - | G_9057__46__1 [SLC7A6] | 14770309, 14770310
Y+Lat2 Utilized Transport | Sodium [extracellular space] + L-Asparagine [cytosol] + L-Homoserine [extracellular space] -> Sodium [cytosol] + L-Asparagine [extracellular space] + L-Homoserine [cytosol] | several | - | G_9057__46__1 [SLC7A6] | 14770309, 14770310
Y+Lat2 Utilized Transport | Sodium [extracellular space] + L-Asparagine [extracellular space] + L-Homoserine [cytosol] -> Sodium [cytosol] + L-Asparagine [cytosol] + L-Homoserine [extracellular space] | several | - | G_9057__46__1 [SLC7A6] | 14770309, 14770310
Y+Lat2 Utilized Transport | Sodium [extracellular space] + L-Asparagine [cytosol] + L-Isoleucine [extracellular space] -> Sodium [cytosol] + L-Asparagine [extracellular space] + L-Isoleucine [cytosol] | several | - | G_9057__46__1 [SLC7A6] | 14770309, 14770310
Y+Lat2 Utilized Transport | Sodium [extracellular space] + L-Asparagine [extracellular space] + L-Isoleucine [cytosol] -> Sodium [cytosol] + L-Asparagine [cytosol] + L-Isoleucine [extracellular space] | several | - | G_9057__46__1 [SLC7A6] | 14770309, 14770310
Amino Acid-Polyamine-Organocation (Apc) Tcdb:2.A.3.8.15 | L-Asparagine [cytosol] + L-Lysine [extracellular space] -> L-Asparagine [extracellular space] + L-Lysine [cytosol] | several | - | G_11136__46__1 [SLC7A9] | 14770309, 14770310
Y+Lat2 Utilized Transport | Sodium [extracellular space] + L-Asparagine [extracellular space] + L-Lysine [cytosol] -> Sodium [cytosol] + L-Asparagine [cytosol] + L-Lysine [extracellular space] | several | - | G_9057__46__1 [SLC7A6] | 14770309, 14770310
Amino Acid-Polyamine-Organocation (Apc) Tcdb:2.A.3.8.15 | L-Asparagine [cytosol] + Ornithine [extracellular space] -> Ornithine [cytosol] + L-Asparagine [extracellular space] | several | - | G_11136__46__1 [SLC7A9] | 14770309, 14770310
Y+Lat2 Utilized Transport | Sodium [extracellular space] + Ornithine [cytosol] + L-Asparagine [extracellular space] -> Sodium [cytosol] + L-Asparagine [cytosol] + Ornithine [extracellular space] | several | - | G_9057__46__1 [SLC7A6] | 14770309, 14770310
Amino Acid-Polyamine-Organocation (Apc) Tcdb:2.A.3.8.15 | L-Asparagine [cytosol] + L-Histidine [extracellular space] -> L-Asparagine [extracellular space] + L-Histidine [cytosol] | several | - | G_11136__46__1 [SLC7A9] | 14770309, 14770310
Y+Lat2 Utilized Transport | Sodium [extracellular space] + L-Asparagine [extracellular space] + L-Histidine [cytosol] -> Sodium [cytosol] + L-Asparagine [cytosol] + L-Histidine [extracellular space] | several | - | G_9057__46__1 [SLC7A6] | 14770309, 14770310
Amino Acid-Polyamine-Organocation (Apc) Tcdb:2.A.3.8.15 | L-Asparagine [cytosol] + L-Citrulline [extracellular space] -> L-Asparagine [extracellular space] + L-Citrulline [cytosol] | several | - | G_11136__46__1 [SLC7A9] | 14770309, 14770310
Y+Lat2 Utilized Transport | Sodium [extracellular space] + L-Asparagine [extracellular space] + L-Citrulline [cytosol] -> Sodium [cytosol] + L-Asparagine [cytosol] + L-Citrulline [extracellular space] | several | - | G_9057__46__1 [SLC7A6] | 14770309, 14770310
Major Facilitator (Mfs) Tcdb:2.A.1.44.1 | L-Asparagine [extracellular space] <-> L-Asparagine [cytosol] | several | - | G_8501__46__1 [SLC43A1] | 10049700, 10574970, 11389679, 11557028, 11564694, 12824232, 12930836, 14574404, 16288981, 911815
Y+Lat2 Utilized Transport | L-Citrulline [cytosol] + L-Histidine [extracellular space] <-> L-Histidine [cytosol] + L-Citrulline [extracellular space] | several | - | G_9057__46__1 [SLC7A6] | 14770309, 14770310
Amino Acid-Polyamine-Organocation (Apc) Tcdb:2.A.3.8.15 | Glycine [cytosol] + L-Citrulline [extracellular space] -> Glycine [extracellular space] + L-Citrulline [cytosol] | several | - | G_11136__46__1 [SLC7A9] | 14770309, 14770310
Y+Lat2 Utilized Transport | Sodium [extracellular space] + Glycine [extracellular space] + L-Citrulline [cytosol] -> Sodium [cytosol] + Glycine [cytosol] + L-Citrulline [extracellular space] | several | - | G_9057__46__1 [SLC7A6] | 14770309, 14770310
Amino Acid-Polyamine-Organocation (Apc) Tcdb:2.A.3.8.15 | L-Glutamine [cytosol] + L-Citrulline [extracellular space] -> L-Glutamine [extracellular space] + L-Citrulline [cytosol] | several | - | G_11136__46__1 [SLC7A9] | 14770309, 14770310
Y+Lat2 Utilized Transport | Sodium [extracellular space] + L-Glutamine [extracellular space] + L-Citrulline [cytosol] -> Sodium [cytosol] + L-Glutamine [cytosol] + L-Citrulline [extracellular space] | several | - | G_9057__46__1 [SLC7A6] | 14770309, 14770310
Amino Acid-Polyamine-Organocation (Apc) Tcdb:2.A.3.8.15 | L-Serine [cytosol] + L-Citrulline [extracellular space] -> L-Serine [extracellular space] + L-Citrulline [cytosol] | several | - | G_11136__46__1 [SLC7A9] | 14770309, 14770310
Y+Lat2 Utilized Transport | Sodium [extracellular space] + L-Serine [extracellular space] + L-Citrulline [cytosol] -> Sodium [cytosol] + L-Serine [cytosol] + L-Citrulline [extracellular space] | several | - | G_9057__46__1 [SLC7A6] | 14770309, 14770310
Amino Acid-Polyamine-Organocation (Apc) Tcdb:2.A.3.8.15 | L-Methionine [cytosol] + L-Citrulline [extracellular space] -> L-Citrulline [cytosol] + L-Methionine [extracellular space] | several | - | G_11136__46__1 [SLC7A9] | 14770309, 14770310
Y+Lat2 Utilized Transport | Sodium [extracellular space] + L-Citrulline [cytosol] + L-Methionine [extracellular space] -> Sodium [cytosol] + L-Methionine [cytosol] + L-Citrulline [extracellular space] | several | - | G_9057__46__1 [SLC7A6] | 14770309, 14770310
Amino Acid-Polyamine-Organocation (Apc) Tcdb:2.A.3.8.15 | L-Tryptophan [cytosol] + L-Citrulline [extracellular space] -> L-Citrulline [cytosol] + L-Tryptophan [extracellular space] | several | - | G_11136__46__1 [SLC7A9] | 14770309, 14770310
Y+Lat2 Utilized Transport | Sodium [extracellular space] + L-Citrulline [cytosol] + L-Tryptophan [extracellular space] -> Sodium [cytosol] + L-Tryptophan [cytosol] + L-Citrulline [extracellular space] | several | - | G_9057__46__1 [SLC7A6] | 14770309, 14770310
Amino Acid-Polyamine-Organocation (Apc) Tcdb:2.A.3.8.15 | L-Phenylalanine [cytosol] + L-Citrulline [extracellular space] -> L-Citrulline [cytosol] + L-Phenylalanine [extracellular space] | several | - | G_11136__46__1 [SLC7A9] | 14770309, 14770310
Y+Lat2 Utilized Transport | Sodium [extracellular space] + L-Citrulline [cytosol] + L-Phenylalanine [extracellular space] -> Sodium [cytosol] + L-Phenylalanine [cytosol] + L-Citrulline [extracellular space] | several | - | G_9057__46__1 [SLC7A6] | 14770309, 14770310
Amino Acid-Polyamine-Organocation (Apc) Tcdb:2.A.3.8.15 | L-Tyrosine [cytosol] + L-Citrulline [extracellular space] -> L-Citrulline [cytosol] + L-Tyrosine [extracellular space] | several | - | G_11136__46__1 [SLC7A9] | 14770309, 14770310
Y+Lat2 Utilized Transport | Sodium [extracellular space] + L-Citrulline [cytosol] + L-Tyrosine [extracellular space] -> Sodium [cytosol] + L-Tyrosine [cytosol] + L-Citrulline [extracellular space] | several | - | G_9057__46__1 [SLC7A6] | 14770309, 14770310
Amino Acid-Polyamine-Organocation (Apc) Tcdb:2.A.3.8.15 | L-Cysteine [cytosol] + L-Citrulline [extracellular space] -> L-Cysteine [extracellular space] + L-Citrulline [cytosol] | several | - | G_11136__46__1 [SLC7A9] | 14770309, 14770310
Y+Lat2 Utilized Transport | Sodium [extracellular space] + L-Cysteine [extracellular space] + L-Citrulline [cytosol] -> Sodium [cytosol] + L-Cysteine [cytosol] + L-Citrulline [extracellular space] | several | - | G_9057__46__1 [SLC7A6] | 14770309, 14770310